Path2Models BMID000000142354: Starch and sucrose metabolism
Organism: Bacillus thuringiensis Bt407
23 reactions and 21 genes.
The model assigns no subsystems; reactions are grouped by the KEGG pathway of their KEGG reaction, so a group may be only a fragment of its pathway. Arrows are two-way because the pipeline did not curate directions.

reaction | equation | compartment | EC | gene rule | PMID
MNXR35757_i: alpha-D-Glucose 6-phosphate ketol-isomerase | beta-D-fructofuranose 6-phosphate(2-) <=> alpha-D-glucose 6-phosphate(2-) | intracellular | 5.3.1.9 | BTB_c50620 | -
MNXR34277_i: alpha-D-Glucose 1-phosphate 1,6-phosphomutase | alpha-D-glucose 6-phosphate(2-) <=> alpha-D-glucose 1-phosphate(2-) | intracellular | 5.4.2.10, 5.4.2.2, 5.4.2.5, 5.4.2.6, 5.4.2.8 | BTB_c50830 | -
MNXR37123_i: UTP:alpha-D-glucose-1-phosphate uridylyltransferase | H(+) + diphosphate(3-) + UDP-D-glucose(2-) <=> H(+) + UTP (3-) + alpha-D-glucose 1-phosphate(2-) | intracellular | 2.7.7.9 | BTB_c50820 or BTB_c54760 | -
MNXR33817_i: CTP:alpha-D-glucose-1-phosphate cytidylyltransferase | H(+) + diphosphate(3-) + CDP-D-glucose(2-) <=> H(+) + CTP(3-) + alpha-D-glucose 1-phosphate(2-) | intracellular | 2.7.7.33 | BTB_c34210 | -
MNXR33815_i: ATP:alpha-D-glucose-1-phosphate adenylyltransferase | H(+) + ATP + alpha-D-glucose 1-phosphate(2-) <=> diphosphate(3-) + ADP-D-glucose | intracellular | 2.7.7.27 | BTB_c50280 or BTB_c50290 | -
MNXR59368_i: ADP-glucose:1,4-alpha-D-glucan 4-alpha-D-glucosyltransferase | linear maltodextrin + ADP <=> ADP-D-glucose + linear maltodextrin | intracellular | 2.4.1.21 | BTB_c50270 | -
MNXR59322_i: 1,4-alpha-D-Glucan:1,4-alpha-D-glucan 6-alpha-D-(1,4-alpha-D-glucano)-transferase | linear maltodextrin <=> starch | intracellular | 2.4.1.18 | BTB_c50300 | -
MNXR14946_i: 1,4-alpha-D-Glucan glucanohydrolase | starch <=> starch + H2O | intracellular | 3.2.1.1 | BTB_c35500 | -
MNXR59323_i: 1,4-alpha-D-Glucan:orthophosphate alpha-D-glucosyltransferase | linear maltodextrin + alpha-D-glucose 1-phosphate(2-) <=> starch + phosphate | intracellular | 2.4.1.1 | BTB_c50260 | -
MNXR14893_i: 1,4-alpha-D-Glucan glucohydrolase | starch + H2O <=> starch + alpha-D-glucose | intracellular | 3.2.1.10, 3.2.1.3 | BTB_c41490 | -
MNXR14890_i: ATP:alpha-D-glucose 6-phosphotransferase | H(+) + alpha-D-glucose 6-phosphate(2-) + ADP <=> ATP + alpha-D-glucose | intracellular | 2.7.1.1, 2.7.1.2 | BTB_c44060 | -
MNXR11052_i: sucrose alpha-glucohydrolase | sucrose + H2O <=> beta-D-fructofuranose + alpha-D-glucose | intracellular | 3.2.1.20, 3.2.1.21, 3.2.1.22, 3.2.1.26, 3.2.1.48 | BTB_c04290 or BTB_c08430 | -
MNXR14508_i: maltose glucohydrolase | maltose + H2O <=> 2 alpha-D-glucose | intracellular | 3.2.1.20 | BTB_c04290 | -
MNXR58100_i: Isomaltose 6-alpha-D-glucanohydrolase | H2O + isomaltose <=> D-glucopyranose + alpha-D-glucose | intracellular | 3.2.1.10, 3.2.1.21 | BTB_c41490 | -
MNXR14892_i: alpha-D-Glucose 6-phosphate phosphohydrolase | H2O + alpha-D-glucose 6-phosphate(2-) <=> phosphate + alpha-D-glucose | intracellular | 3.1.3.9 | BTB_c44060 | -
MNXR55962_i: alpha,alpha-Trehalose-6-phosphate phosphoglucohydrolase | H2O + alpha,alpha-trehalose 6-phosphate(2-) <=> D-glucopyranose + beta-D-glucose 6-phosphate(2-) | intracellular | 3.2.1.122, 3.2.1.93 | BTB_c06460 | -
MNXR59801_i: 1,4-alpha-D-Glucan:1,4-alpha-D-glucan 4-alpha-D-glycosyltransferase | maltose <=> D-glucopyranose + linear maltodextrin | intracellular | 2.4.1.25 | BTB_c04290 | -
MNXR35952_i: ATP:D-fructose 6-phosphotransferase | H(+) + ADP + beta-D-fructofuranose 6-phosphate(2-) <=> beta-D-fructofuranose + ATP | intracellular | 2.7.1.1, 2.7.1.4 | BTB_c08420 | -
MNXR57585_i: Sucrose 6-phosphate fructohydrolase | H2O + Sucrose 6-phosphate <=> beta-D-fructofuranose + alpha-D-glucose 6-phosphate(2-) | intracellular | 3.2.1.26, 3.2.1.- | BTB_c08430 | -
MNXR15148_i: R02780 | 2 H(+) + alpha,alpha-trehalose 6-phosphate(2-) + Protein histidine <=> alpha,alpha-trehalose + Protein N(pi)-phospho-L-histidine | intracellular | 2.7.1.69 | BTB_c06450 or BTB_c55210 | -
MNXR15560_i: Protein-N(pai)-phosphohistidine:sugar N(pai)-phosphotransferase | 2 H(+) + maltose 6'-phosphate(2-) + Protein histidine <=> maltose + Protein N(pi)-phospho-L-histidine | intracellular | 2.7.1.69 | BTB_c55210 | -
MNXR24865_i: UDP-glucose:NAD+ 6-oxidoreductase | H2O + UDP-D-glucose(2-) + 2 NAD(+) <=> 3 H(+) + 2 NADH(2-) + UDP-alpha-D-glucuronate(3-) | intracellular | 1.1.1.22 | BTB_c53910 | -
MNXR59419_i: UDP-glucose:glycogen 4-alpha-D-glucosyltransferase | UDP + Cellulose <=> UDP-D-glucose(2-) + Cellulose | intracellular | 2.4.1.12 | BTB_c17220 | -

Genes: BTB_c50620, BTB_c50830, BTB_c44060, BTB_c50820, BTB_c54760, BTB_c53910, BTB_c08420, BTB_c08430, BTB_c04290, BTB_c17220, BTB_c34210, BTB_c50280, BTB_c50290, BTB_c50300, BTB_c06460, BTB_c35500, BTB_c50260, BTB_c50270, BTB_c41490, BTB_c06450, BTB_c55210